Reactions with no subsystem in Komagataella phaffii GS115 (part 52 of 128)
Subsystem of modelPP_SOD (edkerk/pcSecYeastSpecies), a genome-scale metabolic model of Komagataella phaffii GS115. It holds 18082 reactions and 849 genes.

8664. sec_Gga1p_Gga2p_Arf1p_Apl4p_Apl2p_Apm1p_Aps1p_Chc1p_Clc1p_Pep12p_Vps45p_Vps5p_Swa2p_complex_formation
   PAS_chr2-2_0087_folding [Golgi] + PAS_chr1-4_0158_folding [cytoplasm] + PAS_chr1-4_0546_folding [cytoplasm] + PAS_chr4_0746_folding [cytoplasm] + 2 PAS_chr4_0297_folding [cytoplasm] + PAS_chr2-1_0537_folding [cytoplasm] + PAS_chr1-4_0010_folding [cytoplasm] + PAS_chr4_0852_folding [cytoplasm] + PAS_chr1-3_0140_folding [cytoplasm] + PAS_chr1-3_0209_folding [vacuolar membrane] + PAS_chr1-1_0150_folding [cytoplasm] + PAS_chr3_0990_folding [cytoplasm] → sec_Gga1p_Gga2p_Arf1p_Apl4p_Apl2p_Apm1p_Aps1p_Chc1p_Clc1p_Pep12p_Vps45p_Vps5p_Swa2p_complex [cytoplasm]

8665. sec_Arf1p_Pep12p_Swa2p_Chc1p_Clc1p_Apl4p_Apl2p_Apm1p_Aps1p_complex_formation
   PAS_chr2-2_0087_folding [Golgi] + PAS_chr1-4_0158_folding [cytoplasm] + PAS_chr1-4_0546_folding [cytoplasm] + PAS_chr4_0746_folding [cytoplasm] + PAS_chr2-1_0537_folding [cytoplasm] + PAS_chr1-4_0010_folding [cytoplasm] + PAS_chr4_0852_folding [cytoplasm] + PAS_chr1-3_0140_folding [cytoplasm] + PAS_chr1-3_0209_folding [vacuolar membrane] → sec_Arf1p_Pep12p_Swa2p_Chc1p_Clc1p_Apl4p_Apl2p_Apm1p_Aps1p_complex [cytoplasm]

8666. PAS chr2-2 0114 ERAD misfold sec Kar2p complex (PAS_chr2-2_0114_misfold_ERAD_sec_Kar2p_complex)
   9 ATP + 9 H2O + PAS_chr2-2_0114 → 9 ADP + 9 Phosphate + 9 H+ + PAS_chr2-2_0114_misf  (endoplasmic reticulum)

8667. PAS_chr2-2_0114_ERAD2B
   PAS_chr2-2_0114_misf → PAS_chr2-2_0114_misf_G1  (endoplasmic reticulum)

8668. PAS_chr2-2_0114_ER no real function3 (PAS_chr2-2_0114_ERAD3B)
   PAS_chr2-2_0114_misf_G1 → PAS_chr2-2_0114_misf_G2  (endoplasmic reticulum)

8669. PAS_chr2-2_0114_ER no real function4 (PAS_chr2-2_0114_ERAD4B)
   PAS_chr2-2_0114_misf_G2 → PAS_chr2-2_0114_misf_G3  (endoplasmic reticulum)

8670. PAS chr2-2 0114 GPImisfoldII (PAS_chr2-2_0114_ERAD5B)
   PAS_chr2-2_0114_misf_G3 → PAS_chr2-2_0114_misf_G4  (endoplasmic reticulum)

8671. PAS chr2-2 0114 sec Ubc6p Ubc7p Hrd1p Hrd3p Der1p complex (PAS_chr2-2_0114_ERADM_sec_Ubc6p_Ubc7p_Hrd1p_Hrd3p_Der1p_complex)
   PAS_chr2-2_0114_misf_G4 → PAS_chr2-2_0114_misf_G5  (endoplasmic reticulum)

8672. PAS_chr2-2_0114_ERADM2_sec_Ubc6p_Ubc7p_Doa10p_complex
   PAS_chr2-2_0114_misf_G4 → PAS_chr2-2_0114_misf_G5  (endoplasmic reticulum)

8673. PAS_chr2-2_0114_cycle_accumulation
   PAS_chr2-2_0114_misf → PAS_chr2-2_0114_misf2  (endoplasmic reticulum)

8674. PAS chr2-2 0114 cycle accumulation sec acc kar2p complex (PAS_chr2-2_0114_cycle_accumulation_sec_acc_Kar2p_complex)
   90 ATP + 90 H2O + PAS_chr2-2_0114_misf2 → 90 ADP + 90 Phosphate + 90 H+ + PAS_chr2-2_0114_misfolding_acc  (endoplasmic reticulum)

8675. PAS chr2-2 0114 ERAD sec Dsk2p Rad23p Uba1p complex (PAS_chr2-2_0114_ERAD7C_sec_Dsk2p_Rad23p_Uba1p_complex)
   PAS_chr2-2_0114_misf_G6 → PAS_chr2-2_0114_misfolding  (cytoplasm)

8676. PAS_chr2-2_0114_degradation_misfolding_c
   PAS_chr2-2_0114_misfolding → PAS_chr2-2_0114_subunit  (cytoplasm)

8677. r_PAS_chr2-2_0114_subunit_degradation
   462 H2O + 462 ATP + PAS_chr2-2_0114_subunit → 462 H+ + 462 Phosphate + 16 L-Glutamine + 15 L-Glutamate + 462 ADP + 5 L-Methionine + 19 L-Serine + 17 L-Alanine + 13 L-Aspartate + 21 Glycine + 19 L-Asparagine + 23 L-Arginine + 13 L-Tryptophan + 26 L-Phenylalanine + 22 L-Lysine + 19 L-Tyrosine + 18 L-Threonine + 11 L-Cysteine + 39 L-Leucine + 7 L-Histidine + 20 L-Valine + 12 L-Proline + 22 L-Isoleucine  (cytoplasm)

8678. PAS_chr2-2_0114_COPII_TransM_ERGL1B_sec_Sec12p_Sar1p_Sec23p_Sec24p_Bet1p_Bos1p_complex Pre budding complex forming for soluble proteins (PAS_chr2-2_0114_COPII_TransM_ERGL1B_sec_Sec12p_Sar1p_Sec23p_Sec24p_Bet1p_Bos1p_complex)
   H2O + GTP + PAS_chr2-2_0114 → Phosphate + H+ + GDP + PAS_chr2-2_0114_COP_coated  (endoplasmic reticulum)

8679. PAS_chr2-2_0114_COPII_TransM_ERGL1B_sec_Sec12p_Sar1p_Shl23p_Lst1p_Bet1p_Bos1p_complex Pre budding complex forming for soluble proteins (PAS_chr2-2_0114_COPII_TransM_ERGL1B_sec_Sec12p_Sar1p_Shl23p_Lst1p_Bet1p_Bos1p_complex)
   H2O + GTP + PAS_chr2-2_0114 → Phosphate + H+ + GDP + PAS_chr2-2_0114_COP_coated  (endoplasmic reticulum)

8680. PAS_chr2-2_0114 Mature (PAS_chr2-2_0114_Mature)
   PAS_chr2-2_0114 → PAS_chr2-2_0114_mature  (Golgi)

8681. PAS_chr2-2_0180_degradation_misfolding_c
   PAS_chr2-2_0180_misfolding → PAS_chr2-2_0180_subunit  (cytoplasm)

8682. r_PAS_chr2-2_0180_subunit_degradation
   196 H2O + 196 ATP + PAS_chr2-2_0180_subunit → 196 H+ + 196 Phosphate + 10 L-Glutamine + 6 L-Glutamate + 196 ADP + 5 L-Methionine + 13 L-Serine + 6 L-Alanine + 4 L-Aspartate + 9 Glycine + 12 L-Asparagine + 2 L-Arginine + 7 L-Phenylalanine + 9 L-Lysine + 8 L-Tyrosine + 11 L-Threonine + L-Cysteine + 19 L-Leucine + 3 L-Histidine + 9 L-Valine + 6 L-Proline + 12 L-Isoleucine  (cytoplasm)

8683. PAS chr2-2 0180 M8 GLNG Golgi N linked glycosylation I sec Och1p complex (PAS_chr2-2_0180_GLNG_Golgi_N_linked_glycosylation_I_sec_Och1p_complex)
   GDP-D-mannose + PAS_chr2-2_0180_M8 → GDP + PAS_chr2-2_0180_M8_GNG_G1  (Golgi)

8684. PAS chr2-2 0180 M8 GLNG Golgi N linked glycosylation II sec MPOLI complex (PAS_chr2-2_0180_GLNG_Golgi_N_linked_glycosylation_II_sec_MPOLI_complex)
   1.8 GDP-D-mannose + PAS_chr2-2_0180_M8_GNG_G1 → 1.8 GDP + PAS_chr2-2_0180_M8_GNG_G2  (Golgi)

8685. PAS chr2-2 0180 M8 GLNG Golgi N linked glycosylation III sec MPoLII complex (PAS_chr2-2_0180_GLNG_Golgi_N_linked_glycosylation_III_sec_MPoLII_complex)
   6 GDP-D-mannose + PAS_chr2-2_0180_M8_GNG_G2 → 6 GDP + PAS_chr2-2_0180_M8_GNG_G3  (Golgi)

8686. PAS chr2-2 0180 M8 GLNG Golgi N linked glycosylation II sec Mnn2pA complex (PAS_chr2-2_0180_GLNG_Golgi_N_linked_glycosylation_II_sec_Mnn2pA_complex)
   0.2 GDP-D-mannose + PAS_chr2-2_0180_M8_GNG_G3 → 0.2 GDP + PAS_chr2-2_0180_M8_GNG_G4  (Golgi)

8687. PAS_chr2-2_0180_M8_GNG_G4 Mature (PAS_chr2-2_0180_Mature)
   PAS_chr2-2_0180_M8_GNG_G4 → PAS_chr2-2_0180_M8_GNG_G4_mature  (Golgi)

8688. PAS chr2-2 0180 M8 GLNG Golgi N linked glycosylation II sec Mnn2pB complex (PAS_chr2-2_0180_GLNG_Golgi_N_linked_glycosylation_II_sec_Mnn2pB_complex)
   0.2 GDP-D-mannose + PAS_chr2-2_0180_M8_GNG_G3 → 0.2 GDP + PAS_chr2-2_0180_M8_GNG_G4  (Golgi)

8689. PAS chr2-2 0180 M8 GLNG Golgi N linked glycosylation II sec Mnn2pC complex (PAS_chr2-2_0180_GLNG_Golgi_N_linked_glycosylation_II_sec_Mnn2pC_complex)
   0.2 GDP-D-mannose + PAS_chr2-2_0180_M8_GNG_G3 → 0.2 GDP + PAS_chr2-2_0180_M8_GNG_G4  (Golgi)

8690. PAS_chr2-2_0180_M8_GNG_G4_mature_GLER3_final demand (PAS_chr2-2_0180_GLER3_Final_demand)
   PAS_chr2-2_0180_mature → PAS_chr2-2_0180_folding  (endoplasmic reticulum)

8691. PAS chr2-2 0185 ERAD misfold sec Kar2p complex (PAS_chr2-2_0185_misfold_ERAD_sec_Kar2p_complex)
   9 ATP + 9 H2O + PAS_chr2-2_0185 → 9 ADP + 9 Phosphate + 9 H+ + PAS_chr2-2_0185_misf  (endoplasmic reticulum)

8692. PAS_chr2-2_0185_ERAD2B
   PAS_chr2-2_0185_misf → PAS_chr2-2_0185_misf_G1  (endoplasmic reticulum)

8693. PAS_chr2-2_0185_ER no real function3 (PAS_chr2-2_0185_ERAD3B)
   PAS_chr2-2_0185_misf_G1 → PAS_chr2-2_0185_misf_G2  (endoplasmic reticulum)

8694. PAS_chr2-2_0185_ER no real function4 (PAS_chr2-2_0185_ERAD4B)
   PAS_chr2-2_0185_misf_G2 → PAS_chr2-2_0185_misf_G3  (endoplasmic reticulum)

8695. PAS chr2-2 0185 GPImisfoldII (PAS_chr2-2_0185_ERAD5B)
   PAS_chr2-2_0185_misf_G3 → PAS_chr2-2_0185_misf_G4  (endoplasmic reticulum)

8696. PAS chr2-2 0185 sec Ubc6p Ubc7p Hrd1p Hrd3p Der1p complex (PAS_chr2-2_0185_ERADM_sec_Ubc6p_Ubc7p_Hrd1p_Hrd3p_Der1p_complex)
   PAS_chr2-2_0185_misf_G4 → PAS_chr2-2_0185_misf_G5  (endoplasmic reticulum)

8697. PAS_chr2-2_0185_ERADM2_sec_Ubc6p_Ubc7p_Doa10p_complex
   PAS_chr2-2_0185_misf_G4 → PAS_chr2-2_0185_misf_G5  (endoplasmic reticulum)

8698. PAS_chr2-2_0185_cycle_accumulation
   PAS_chr2-2_0185_misf → PAS_chr2-2_0185_misf2  (endoplasmic reticulum)

8699. PAS chr2-2 0185 cycle accumulation sec acc kar2p complex (PAS_chr2-2_0185_cycle_accumulation_sec_acc_Kar2p_complex)
   90 ATP + 90 H2O + PAS_chr2-2_0185_misf2 → 90 ADP + 90 Phosphate + 90 H+ + PAS_chr2-2_0185_misfolding_acc  (endoplasmic reticulum)

8700. PAS chr2-2 0185 ERAD sec Dsk2p Rad23p Uba1p complex (PAS_chr2-2_0185_ERAD7C_sec_Dsk2p_Rad23p_Uba1p_complex)
   PAS_chr2-2_0185_misf_G6 → PAS_chr2-2_0185_misfolding  (cytoplasm)

8701. PAS_chr2-2_0185_degradation_misfolding_c
   PAS_chr2-2_0185_misfolding → PAS_chr2-2_0185_subunit  (cytoplasm)

8702. r_PAS_chr2-2_0185_subunit_degradation
   427 H2O + 427 ATP + PAS_chr2-2_0185_subunit → 427 H+ + 427 Phosphate + 12 L-Glutamine + 23 L-Glutamate + 427 ADP + 8 L-Methionine + 23 L-Serine + 17 L-Alanine + 19 L-Aspartate + 18 Glycine + 16 L-Asparagine + 16 L-Arginine + 17 L-Tryptophan + 16 L-Phenylalanine + 23 L-Lysine + 16 L-Tyrosine + 14 L-Threonine + 5 L-Cysteine + 29 L-Leucine + 11 L-Histidine + 17 L-Valine + 15 L-Proline + 15 L-Isoleucine  (cytoplasm)

8703. PAS_chr2-2_0185_COPII_TransM_ERGL1B_sec_Sec12p_Sar1p_Sec23p_Sec24p_Bet1p_Bos1p_complex Pre budding complex forming for soluble proteins (PAS_chr2-2_0185_COPII_TransM_ERGL1B_sec_Sec12p_Sar1p_Sec23p_Sec24p_Bet1p_Bos1p_complex)
   H2O + GTP + PAS_chr2-2_0185 → Phosphate + H+ + GDP + PAS_chr2-2_0185_COP_coated  (endoplasmic reticulum)

8704. PAS_chr2-2_0185_COPII_TransM_ERGL1B_sec_Sec12p_Sar1p_Shl23p_Lst1p_Bet1p_Bos1p_complex Pre budding complex forming for soluble proteins (PAS_chr2-2_0185_COPII_TransM_ERGL1B_sec_Sec12p_Sar1p_Shl23p_Lst1p_Bet1p_Bos1p_complex)
   H2O + GTP + PAS_chr2-2_0185 → Phosphate + H+ + GDP + PAS_chr2-2_0185_COP_coated  (endoplasmic reticulum)

8705. PAS_chr2-2_0185 Mature (PAS_chr2-2_0185_Mature)
   PAS_chr2-2_0185 → PAS_chr2-2_0185_mature  (Golgi)

8706. PAS chr2-2 0210 ERAD misfold sec Kar2p complex (PAS_chr2-2_0210_misfold_ERAD_sec_Kar2p_complex)
   2 ATP + 2 H2O + PAS_chr2-2_0210 → 2 ADP + 2 Phosphate + 2 H+ + PAS_chr2-2_0210_misf  (endoplasmic reticulum)

8707. PAS_chr2-2_0210_ERAD2B
   PAS_chr2-2_0210_misf → PAS_chr2-2_0210_misf_G1  (endoplasmic reticulum)

8708. PAS_chr2-2_0210_ER no real function3 (PAS_chr2-2_0210_ERAD3B)
   PAS_chr2-2_0210_misf_G1 → PAS_chr2-2_0210_misf_G2  (endoplasmic reticulum)

8709. PAS_chr2-2_0210_ER no real function4 (PAS_chr2-2_0210_ERAD4B)
   PAS_chr2-2_0210_misf_G2 → PAS_chr2-2_0210_misf_G3  (endoplasmic reticulum)

8710. PAS chr2-2 0210 GPImisfoldII (PAS_chr2-2_0210_ERAD5B)
   PAS_chr2-2_0210_misf_G3 → PAS_chr2-2_0210_misf_G4  (endoplasmic reticulum)

8711. PAS chr2-2 0210 sec Ubc6p Ubc7p Hrd1p Hrd3p Der1p complex (PAS_chr2-2_0210_ERADM_sec_Ubc6p_Ubc7p_Hrd1p_Hrd3p_Der1p_complex)
   PAS_chr2-2_0210_misf_G4 → PAS_chr2-2_0210_misf_G5  (endoplasmic reticulum)

8712. PAS_chr2-2_0210_ERADM2_sec_Ubc6p_Ubc7p_Doa10p_complex
   PAS_chr2-2_0210_misf_G4 → PAS_chr2-2_0210_misf_G5  (endoplasmic reticulum)

8713. PAS_chr2-2_0210_cycle_accumulation
   PAS_chr2-2_0210_misf → PAS_chr2-2_0210_misf2  (endoplasmic reticulum)

8714. PAS chr2-2 0210 cycle accumulation sec acc kar2p complex (PAS_chr2-2_0210_cycle_accumulation_sec_acc_Kar2p_complex)
   20 ATP + 20 H2O + PAS_chr2-2_0210_misf2 → 20 ADP + 20 Phosphate + 20 H+ + PAS_chr2-2_0210_misfolding_acc  (endoplasmic reticulum)

8715. PAS chr2-2 0210 ERAD sec Dsk2p Rad23p Uba1p complex (PAS_chr2-2_0210_ERAD7C_sec_Dsk2p_Rad23p_Uba1p_complex)
   PAS_chr2-2_0210_misf_G6 → PAS_chr2-2_0210_misfolding  (cytoplasm)

8716. PAS_chr2-2_0210_degradation_misfolding_c
   PAS_chr2-2_0210_misfolding → PAS_chr2-2_0210_subunit  (cytoplasm)

8717. r_PAS_chr2-2_0210_subunit_degradation
   111 H2O + 111 ATP + PAS_chr2-2_0210_subunit → 111 H+ + 111 Phosphate + 3 L-Glutamine + 2 L-Glutamate + 111 ADP + 3 L-Methionine + 7 L-Serine + 10 L-Alanine + 4 L-Aspartate + 9 Glycine + 2 L-Asparagine + 4 L-Arginine + 2 L-Phenylalanine + 7 L-Lysine + L-Tyrosine + 6 L-Threonine + 11 L-Leucine + L-Histidine + 7 L-Valine + 3 L-Proline + 5 L-Isoleucine  (cytoplasm)

8718. PAS_chr2-2_0210_COPII_TransM_ERGL1B_sec_Sec12p_Sar1p_Sec23p_Sec24p_Bet1p_Bos1p_complex Pre budding complex forming for soluble proteins (PAS_chr2-2_0210_COPII_TransM_ERGL1B_sec_Sec12p_Sar1p_Sec23p_Sec24p_Bet1p_Bos1p_complex)
   H2O + GTP + PAS_chr2-2_0210 → Phosphate + H+ + GDP + PAS_chr2-2_0210_COP_coated  (endoplasmic reticulum)

8719. PAS_chr2-2_0210_COPII_TransM_ERGL1B_sec_Sec12p_Sar1p_Shl23p_Lst1p_Bet1p_Bos1p_complex Pre budding complex forming for soluble proteins (PAS_chr2-2_0210_COPII_TransM_ERGL1B_sec_Sec12p_Sar1p_Shl23p_Lst1p_Bet1p_Bos1p_complex)
   H2O + GTP + PAS_chr2-2_0210 → Phosphate + H+ + GDP + PAS_chr2-2_0210_COP_coated  (endoplasmic reticulum)

8720. PAS_chr2-2_0210 Mature (PAS_chr2-2_0210_Mature)
   PAS_chr2-2_0210 → PAS_chr2-2_0210_mature  (Golgi)

8721. PAS_chr2-2_0224_degradation_misfolding_c
   PAS_chr2-2_0224_misfolding → PAS_chr2-2_0224_subunit  (cytoplasm)

8722. r_PAS_chr2-2_0224_subunit_degradation
   191 H2O + 191 ATP + PAS_chr2-2_0224_subunit → 191 H+ + 191 Phosphate + 4 L-Glutamine + 4 L-Glutamate + 191 ADP + 5 L-Methionine + 14 L-Serine + 7 L-Alanine + 12 L-Aspartate + 10 Glycine + 13 L-Asparagine + 6 L-Arginine + L-Tryptophan + 10 L-Phenylalanine + 11 L-Lysine + 5 L-Tyrosine + 6 L-Threonine + 2 L-Cysteine + 16 L-Leucine + 3 L-Histidine + 6 L-Valine + 2 L-Proline + 11 L-Isoleucine  (cytoplasm)

8723. PAS chr2-2 0224 OG M1 GLOG Golgi O linked manosylation I sec KTR complex (PAS_chr2-2_0224_GLOG_Golgi_O_linked_manosylation_I_sec_KTR_complex)
   2 GDP-D-mannose + PAS_chr2-2_0224_OG_M1 → 2 GDP + PAS_chr2-2_0224_OG_M1_GOG_G1  (Golgi)

8724. PAS_chr2-2_0224_OG_M1_GOG_G1 Mature (PAS_chr2-2_0224_Mature)
   PAS_chr2-2_0224_OG_M1_GOG_G1 → PAS_chr2-2_0224_OG_M1_GOG_G1_mature  (Golgi)

8725. PAS_chr2-2_0224_OG_M1_GOG_G1_mature_GLER3_final demand (PAS_chr2-2_0224_GLER3_Final_demand)
   PAS_chr2-2_0224_mature → PAS_chr2-2_0224_folding  (endoplasmic reticulum)

8726. PAS_chr2-2_0350_degradation_misfolding_c
   PAS_chr2-2_0350_misfolding → PAS_chr2-2_0350_subunit  (cytoplasm)

8727. r_PAS_chr2-2_0350_subunit_degradation
   367 H2O + 367 ATP + PAS_chr2-2_0350_subunit → 367 H+ + 367 Phosphate + 26 L-Glutamine + 24 L-Glutamate + 367 ADP + 5 L-Methionine + 26 L-Serine + 21 L-Alanine + 15 L-Aspartate + 8 Glycine + 23 L-Asparagine + 13 L-Arginine + L-Tryptophan + 6 L-Phenylalanine + 21 L-Lysine + 6 L-Tyrosine + 13 L-Threonine + 2 L-Cysteine + 29 L-Leucine + 6 L-Histidine + 15 L-Valine + 2 L-Proline + 22 L-Isoleucine  (cytoplasm)

8728. PAS chr2-2 0350 GPI G6 OG M1 GLOG Golgi O linked manosylation I sec KTR complex (PAS_chr2-2_0350_GLOG_Golgi_O_linked_manosylation_I_sec_KTR_complex)
   2 GDP-D-mannose + PAS_chr2-2_0350_GPI_G6_OG_M1 → 2 GDP + PAS_chr2-2_0350_GPI_G6_OG_M1_GOG_G1  (Golgi)

8729. PAS_chr2-2_0350_GPI_G6_OG_M1_GOG_G1 Mature (PAS_chr2-2_0350_Mature)
   PAS_chr2-2_0350_GPI_G6_OG_M1_GOG_G1 → PAS_chr2-2_0350_GPI_G6_OG_M1_GOG_G1_mature  (Golgi)

8730. PAS chr2-2 0427 ERAD misfold sec Kar2p complex (PAS_chr2-2_0427_misfold_ERAD_sec_Kar2p_complex)
   10 ATP + 10 H2O + PAS_chr2-2_0427 → 10 ADP + 10 Phosphate + 10 H+ + PAS_chr2-2_0427_misf  (endoplasmic reticulum)

8731. PAS_chr2-2_0427_ERAD2B
   PAS_chr2-2_0427_misf → PAS_chr2-2_0427_misf_G1  (endoplasmic reticulum)

8732. PAS_chr2-2_0427_ER no real function3 (PAS_chr2-2_0427_ERAD3B)
   PAS_chr2-2_0427_misf_G1 → PAS_chr2-2_0427_misf_G2  (endoplasmic reticulum)

8733. PAS_chr2-2_0427_ER no real function4 (PAS_chr2-2_0427_ERAD4B)
   PAS_chr2-2_0427_misf_G2 → PAS_chr2-2_0427_misf_G3  (endoplasmic reticulum)

8734. PAS chr2-2 0427 GPImisfoldII (PAS_chr2-2_0427_ERAD5B)
   PAS_chr2-2_0427_misf_G3 → PAS_chr2-2_0427_misf_G4  (endoplasmic reticulum)

8735. PAS chr2-2 0427 sec Ubc6p Ubc7p Hrd1p Hrd3p Der1p complex (PAS_chr2-2_0427_ERADM_sec_Ubc6p_Ubc7p_Hrd1p_Hrd3p_Der1p_complex)
   PAS_chr2-2_0427_misf_G4 → PAS_chr2-2_0427_misf_G5  (endoplasmic reticulum)

8736. PAS_chr2-2_0427_ERADM2_sec_Ubc6p_Ubc7p_Doa10p_complex
   PAS_chr2-2_0427_misf_G4 → PAS_chr2-2_0427_misf_G5  (endoplasmic reticulum)

8737. PAS_chr2-2_0427_cycle_accumulation
   PAS_chr2-2_0427_misf → PAS_chr2-2_0427_misf2  (endoplasmic reticulum)

8738. PAS chr2-2 0427 cycle accumulation sec acc kar2p complex (PAS_chr2-2_0427_cycle_accumulation_sec_acc_Kar2p_complex)
   100 ATP + 100 H2O + PAS_chr2-2_0427_misf2 → 100 ADP + 100 Phosphate + 100 H+ + PAS_chr2-2_0427_misfolding_acc  (endoplasmic reticulum)

8739. PAS chr2-2 0427 ERAD sec Dsk2p Rad23p Uba1p complex (PAS_chr2-2_0427_ERAD7C_sec_Dsk2p_Rad23p_Uba1p_complex)
   PAS_chr2-2_0427_misf_G6 → PAS_chr2-2_0427_misfolding  (cytoplasm)

8740. PAS_chr2-2_0427_degradation_misfolding_c
   PAS_chr2-2_0427_misfolding → PAS_chr2-2_0427_subunit  (cytoplasm)

8741. r_PAS_chr2-2_0427_subunit_degradation
   473 H2O + 473 ATP + PAS_chr2-2_0427_subunit → 473 H+ + 473 Phosphate + 12 L-Glutamine + 10 L-Glutamate + 473 ADP + 9 L-Methionine + 25 L-Serine + 19 L-Alanine + 8 L-Aspartate + 7 Glycine + 17 L-Asparagine + 10 L-Arginine + 7 L-Tryptophan + 36 L-Phenylalanine + 12 L-Lysine + 23 L-Tyrosine + 32 L-Threonine + 5 L-Cysteine + 54 L-Leucine + 7 L-Histidine + 25 L-Valine + 11 L-Proline + 36 L-Isoleucine  (cytoplasm)

8742. PAS_chr2-2_0427_COPII_TransM_ERGL1B_sec_Sec12p_Sar1p_Sec23p_Sec24p_Bet1p_Bos1p_complex Pre budding complex forming for soluble proteins (PAS_chr2-2_0427_COPII_TransM_ERGL1B_sec_Sec12p_Sar1p_Sec23p_Sec24p_Bet1p_Bos1p_complex)
   H2O + GTP + PAS_chr2-2_0427 → Phosphate + H+ + GDP + PAS_chr2-2_0427_COP_coated  (endoplasmic reticulum)

8743. PAS_chr2-2_0427_COPII_TransM_ERGL1B_sec_Sec12p_Sar1p_Shl23p_Lst1p_Bet1p_Bos1p_complex Pre budding complex forming for soluble proteins (PAS_chr2-2_0427_COPII_TransM_ERGL1B_sec_Sec12p_Sar1p_Shl23p_Lst1p_Bet1p_Bos1p_complex)
   H2O + GTP + PAS_chr2-2_0427 → Phosphate + H+ + GDP + PAS_chr2-2_0427_COP_coated  (endoplasmic reticulum)

8744. PAS_chr2-2_0427 Mature (PAS_chr2-2_0427_Mature)
   PAS_chr2-2_0427 → PAS_chr2-2_0427_mature  (Golgi)

8745. PAS_chr2-2_0445 folding into n (PAS_chr2-2_0445_folding_n)
   PAS_chr2-2_0445_peptide → PAS_chr2-2_0445_folding  (nucleus)

8746. PAS_chr2-2_0445 Misfolding (PAS_chr2-2_0445_misfold_n)
   PAS_chr2-2_0445_folding → PAS_chr2-2_0445_misfolding  (nucleus)

8747. PAS_chr2-2_0445 Misfolding (PAS_chr2-2_0445_degradation_misfolding_n)
   PAS_chr2-2_0445_misfolding → PAS_chr2-2_0445_subunit  (nucleus)

8748. PAS chr2-2 0453 ERAD misfold sec Kar2p complex (PAS_chr2-2_0453_misfold_ERAD_sec_Kar2p_complex)
   6 ATP + 6 H2O + PAS_chr2-2_0453 → 6 ADP + 6 Phosphate + 6 H+ + PAS_chr2-2_0453_misf  (endoplasmic reticulum)

8749. PAS_chr2-2_0453_ERAD2B
   PAS_chr2-2_0453_misf → PAS_chr2-2_0453_misf_G1  (endoplasmic reticulum)

8750. PAS_chr2-2_0453_ER no real function3 (PAS_chr2-2_0453_ERAD3B)
   PAS_chr2-2_0453_misf_G1 → PAS_chr2-2_0453_misf_G2  (endoplasmic reticulum)

8751. PAS_chr2-2_0453_ER no real function4 (PAS_chr2-2_0453_ERAD4B)
   PAS_chr2-2_0453_misf_G2 → PAS_chr2-2_0453_misf_G3  (endoplasmic reticulum)

8752. PAS chr2-2 0453 GPImisfoldII (PAS_chr2-2_0453_ERAD5B)
   PAS_chr2-2_0453_misf_G3 → PAS_chr2-2_0453_misf_G4  (endoplasmic reticulum)

8753. PAS_chr2-2_0453_Survaliancecplx formation of misfoled protein_Yos9p_Hrd3p_Hrd1p_Usa1p_Der1p (PAS_chr2-2_0453_ERADL_sec_Ubc6p_Ubc7p_Yos9p_Hrd1p_Hrd3p_Der1p_Usa1p_complex)
   PAS_chr2-2_0453_misf_G4 → PAS_chr2-2_0453_misf_G5  (endoplasmic reticulum)

8754. PAS_chr2-2_0453_cycle_accumulation
   PAS_chr2-2_0453_misf → PAS_chr2-2_0453_misf2  (endoplasmic reticulum)

8755. PAS chr2-2 0453 cycle accumulation sec acc kar2p complex (PAS_chr2-2_0453_cycle_accumulation_sec_acc_Kar2p_complex)
   60 ATP + 60 H2O + PAS_chr2-2_0453_misf2 → 60 ADP + 60 Phosphate + 60 H+ + PAS_chr2-2_0453_misfolding_acc  (endoplasmic reticulum)

8756. PAS chr2-2 0453 ERAD sec Dsk2p Rad23p Uba1p complex (PAS_chr2-2_0453_ERAD7C_sec_Dsk2p_Rad23p_Uba1p_complex)
   PAS_chr2-2_0453_misf_G6 → PAS_chr2-2_0453_misfolding  (cytoplasm)

8757. PAS_chr2-2_0453_degradation_misfolding_c
   PAS_chr2-2_0453_misfolding → PAS_chr2-2_0453_subunit  (cytoplasm)

8758. r_PAS_chr2-2_0453_subunit_degradation
   309 H2O + 309 ATP + PAS_chr2-2_0453_subunit → 309 H+ + 309 Phosphate + 10 L-Glutamine + 21 L-Glutamate + 309 ADP + 7 L-Methionine + 20 L-Serine + 14 L-Alanine + 14 L-Aspartate + 12 Glycine + 10 L-Asparagine + 18 L-Arginine + L-Tryptophan + 9 L-Phenylalanine + 20 L-Lysine + 9 L-Tyrosine + 16 L-Threonine + 23 L-Leucine + 7 L-Histidine + 13 L-Valine + 3 L-Proline + 12 L-Isoleucine  (cytoplasm)

8759. PAS_chr2-2_0453_COPII_TransM_ERGL1B_sec_Sec12p_Sar1p_Sec23p_Sec24p_Bet1p_Bos1p_complex Pre budding complex forming for soluble proteins (PAS_chr2-2_0453_COPII_TransM_ERGL1B_sec_Sec12p_Sar1p_Sec23p_Sec24p_Bet1p_Bos1p_complex)
   H2O + GTP + PAS_chr2-2_0453 → Phosphate + H+ + GDP + PAS_chr2-2_0453_COP_coated  (endoplasmic reticulum)

8760. PAS_chr2-2_0453_COPII_TransM_ERGL1B_sec_Sec12p_Sar1p_Shl23p_Lst1p_Bet1p_Bos1p_complex Pre budding complex forming for soluble proteins (PAS_chr2-2_0453_COPII_TransM_ERGL1B_sec_Sec12p_Sar1p_Shl23p_Lst1p_Bet1p_Bos1p_complex)
   H2O + GTP + PAS_chr2-2_0453 → Phosphate + H+ + GDP + PAS_chr2-2_0453_COP_coated  (endoplasmic reticulum)

8761. PAS_chr2-2_0453 Mature (PAS_chr2-2_0453_Mature)
   PAS_chr2-2_0453 → PAS_chr2-2_0453_mature  (Golgi)

8762. PAS chr2-2 0475 ERAD misfold sec Kar2p complex (PAS_chr2-2_0475_misfold_ERAD_sec_Kar2p_complex)
   15 ATP + 15 H2O + PAS_chr2-2_0475 → 15 ADP + 15 Phosphate + 15 H+ + PAS_chr2-2_0475_misf  (endoplasmic reticulum)

8763. PAS_chr2-2_0475_ERAD2B
   PAS_chr2-2_0475_misf → PAS_chr2-2_0475_misf_G1  (endoplasmic reticulum)

8764. PAS_chr2-2_0475_ER no real function3 (PAS_chr2-2_0475_ERAD3B)
   PAS_chr2-2_0475_misf_G1 → PAS_chr2-2_0475_misf_G2  (endoplasmic reticulum)

8765. PAS_chr2-2_0475_ER no real function4 (PAS_chr2-2_0475_ERAD4B)
   PAS_chr2-2_0475_misf_G2 → PAS_chr2-2_0475_misf_G3  (endoplasmic reticulum)

8766. PAS chr2-2 0475 GPImisfoldII (PAS_chr2-2_0475_ERAD5B)
   PAS_chr2-2_0475_misf_G3 → PAS_chr2-2_0475_misf_G4  (endoplasmic reticulum)

8767. PAS_chr2-2_0475_Survaliancecplx formation of misfoled protein_Yos9p_Hrd3p_Hrd1p_Usa1p_Der1p (PAS_chr2-2_0475_ERADL_sec_Ubc6p_Ubc7p_Yos9p_Hrd1p_Hrd3p_Der1p_Usa1p_complex)
   PAS_chr2-2_0475_misf_G4 → PAS_chr2-2_0475_misf_G5  (endoplasmic reticulum)

8768. PAS_chr2-2_0475_cycle_accumulation
   PAS_chr2-2_0475_misf → PAS_chr2-2_0475_misf2  (endoplasmic reticulum)

8769. PAS chr2-2 0475 cycle accumulation sec acc kar2p complex (PAS_chr2-2_0475_cycle_accumulation_sec_acc_Kar2p_complex)
   150 ATP + 150 H2O + PAS_chr2-2_0475_misf2 → 150 ADP + 150 Phosphate + 150 H+ + PAS_chr2-2_0475_misfolding_acc  (endoplasmic reticulum)

8770. PAS chr2-2 0475 ERAD sec Dsk2p Rad23p Uba1p complex (PAS_chr2-2_0475_ERAD7C_sec_Dsk2p_Rad23p_Uba1p_complex)
   PAS_chr2-2_0475_misf_G6 → PAS_chr2-2_0475_misfolding  (cytoplasm)

8771. PAS_chr2-2_0475_degradation_misfolding_c
   PAS_chr2-2_0475_misfolding → PAS_chr2-2_0475_subunit  (cytoplasm)

8772. r_PAS_chr2-2_0475_subunit_degradation
   804 H2O + 804 ATP + PAS_chr2-2_0475_subunit → 804 H+ + 804 Phosphate + 24 L-Glutamine + 48 L-Glutamate + 804 ADP + 13 L-Methionine + 49 L-Serine + 28 L-Alanine + 36 L-Aspartate + 26 Glycine + 32 L-Asparagine + 41 L-Arginine + 3 L-Tryptophan + 22 L-Phenylalanine + 25 L-Lysine + 24 L-Tyrosine + 38 L-Threonine + 3 L-Cysteine + 72 L-Leucine + 15 L-Histidine + 47 L-Valine + 31 L-Proline + 43 L-Isoleucine  (cytoplasm)

8773. PAS_chr2-2_0475_s_COPII_normal_ERGL1A_sec_Sec12p_Sar1p_Sec23p_Sec24p_Erv29p_Bet1p_Bos1p_complex Pre budding complex forming for soluble proteins (PAS_chr2-2_0475_COPII_normal_ERGL1A_sec_Sec12p_Sar1p_Sec23p_Sec24p_Erv29p_Bet1p_Bos1p_complex)
   H2O + GTP + PAS_chr2-2_0475 → Phosphate + H+ + GDP + PAS_chr2-2_0475_COP_coated  (endoplasmic reticulum)

8774. PAS_chr2-2_0475_s_COPII_normal_ERGL1A_sec_Sec12p_Sar1p_Shl23p_Lst1p_Erv29p_Bet1p_Bos1p_complex Pre budding complex forming for soluble proteins (PAS_chr2-2_0475_COPII_normal_ERGL1A_sec_Sec12p_Sar1p_Shl23p_Lst1p_Erv29p_Bet1p_Bos1p_complex)
   H2O + GTP + PAS_chr2-2_0475 → Phosphate + H+ + GDP + PAS_chr2-2_0475_COP_coated  (endoplasmic reticulum)

8775. PAS_chr2-2_0475 Mature (PAS_chr2-2_0475_Mature)
   PAS_chr2-2_0475 → PAS_chr2-2_0475_mature  (Golgi)

8776. PAS_chr2-2_0475_mature_GLER3_final demand (PAS_chr2-2_0475_GLER3_Final_demand)
   PAS_chr2-2_0475_mature → PAS_chr2-2_0475_folding  (endoplasmic reticulum)

8777. PAS_chr3_0197_degradation_misfolding_c
   PAS_chr3_0197_misfolding → PAS_chr3_0197_subunit  (cytoplasm)

8778. r_PAS_chr3_0197_subunit_degradation
   406 H2O + 406 ATP + PAS_chr3_0197_subunit → 406 H+ + 406 Phosphate + 12 L-Glutamine + 23 L-Glutamate + 406 ADP + 6 L-Methionine + 27 L-Serine + 22 L-Alanine + 15 L-Aspartate + 24 Glycine + 18 L-Asparagine + 12 L-Arginine + 20 L-Phenylalanine + 21 L-Lysine + 6 L-Tyrosine + 19 L-Threonine + 41 L-Leucine + 3 L-Histidine + 14 L-Valine + 13 L-Proline + 18 L-Isoleucine  (cytoplasm)

8779. PAS chr3 0197 M8 GLNG Golgi N linked glycosylation I sec Och1p complex (PAS_chr3_0197_GLNG_Golgi_N_linked_glycosylation_I_sec_Och1p_complex)
   GDP-D-mannose + PAS_chr3_0197_M8 → GDP + PAS_chr3_0197_M8_GNG_G1  (Golgi)

8780. PAS chr3 0197 M8 GLNG Golgi N linked glycosylation II sec MPOLI complex (PAS_chr3_0197_GLNG_Golgi_N_linked_glycosylation_II_sec_MPOLI_complex)
   1.8 GDP-D-mannose + PAS_chr3_0197_M8_GNG_G1 → 1.8 GDP + PAS_chr3_0197_M8_GNG_G2  (Golgi)

8781. PAS chr3 0197 M8 GLNG Golgi N linked glycosylation III sec MPoLII complex (PAS_chr3_0197_GLNG_Golgi_N_linked_glycosylation_III_sec_MPoLII_complex)
   6 GDP-D-mannose + PAS_chr3_0197_M8_GNG_G2 → 6 GDP + PAS_chr3_0197_M8_GNG_G3  (Golgi)

8782. PAS chr3 0197 M8 GLNG Golgi N linked glycosylation II sec Mnn2pA complex (PAS_chr3_0197_GLNG_Golgi_N_linked_glycosylation_II_sec_Mnn2pA_complex)
   0.2 GDP-D-mannose + PAS_chr3_0197_M8_GNG_G3 → 0.2 GDP + PAS_chr3_0197_M8_GNG_G4  (Golgi)

8783. PAS_chr3_0197_M8_GNG_G4 Mature (PAS_chr3_0197_Mature)
   PAS_chr3_0197_M8_GNG_G4 → PAS_chr3_0197_M8_GNG_G4_mature  (Golgi)

8784. PAS chr3 0197 M8 GLNG Golgi N linked glycosylation II sec Mnn2pB complex (PAS_chr3_0197_GLNG_Golgi_N_linked_glycosylation_II_sec_Mnn2pB_complex)
   0.2 GDP-D-mannose + PAS_chr3_0197_M8_GNG_G3 → 0.2 GDP + PAS_chr3_0197_M8_GNG_G4  (Golgi)

8785. PAS chr3 0197 M8 GLNG Golgi N linked glycosylation II sec Mnn2pC complex (PAS_chr3_0197_GLNG_Golgi_N_linked_glycosylation_II_sec_Mnn2pC_complex)
   0.2 GDP-D-mannose + PAS_chr3_0197_M8_GNG_G3 → 0.2 GDP + PAS_chr3_0197_M8_GNG_G4  (Golgi)

8786. PAS_chr3_0338_DSB_PDI_BIP_NEFS_complex Formation of folding complex with Kar2ATP and disulfide bond formation (PAS_chr3_0338_DSB_sec_BIP_NEFS_complex)
   5.125 ATP + 5.125 H2O + PAS_chr3_0338 → 5.125 ADP + 5.125 Phosphate + 5.125 H+ + PAS_chr3_0338_Kar2ATPcplx  (endoplasmic reticulum)

8787. PAS_chr3_0338_degradation_misfolding_c
   PAS_chr3_0338_misfolding → PAS_chr3_0338_subunit  (cytoplasm)

8788. r_PAS_chr3_0338_subunit_degradation
   239 H2O + 239 ATP + PAS_chr3_0338_subunit → 239 H+ + 239 Phosphate + 13 L-Glutamine + 15 L-Glutamate + 239 ADP + 3 L-Methionine + 13 L-Serine + 9 L-Alanine + 10 L-Aspartate + 7 Glycine + 14 L-Asparagine + 5 L-Arginine + 2 L-Tryptophan + 7 L-Phenylalanine + 11 L-Lysine + 8 L-Tyrosine + 9 L-Threonine + 6 L-Cysteine + 19 L-Leucine + 5 L-Histidine + 6 L-Valine + 14 L-Proline + 9 L-Isoleucine  (cytoplasm)

8789. PAS chr3 0338 DSB M8 GLNG Golgi N linked glycosylation I sec Och1p complex (PAS_chr3_0338_GLNG_Golgi_N_linked_glycosylation_I_sec_Och1p_complex)
   GDP-D-mannose + PAS_chr3_0338_DSB_M8 → GDP + PAS_chr3_0338_DSB_M8_GNG_G1  (Golgi)

8790. PAS chr3 0338 DSB M8 GLNG Golgi N linked glycosylation II sec MPOLI complex (PAS_chr3_0338_GLNG_Golgi_N_linked_glycosylation_II_sec_MPOLI_complex)
   1.8 GDP-D-mannose + PAS_chr3_0338_DSB_M8_GNG_G1 → 1.8 GDP + PAS_chr3_0338_DSB_M8_GNG_G2  (Golgi)

8791. PAS chr3 0338 DSB M8 GLNG Golgi N linked glycosylation III sec MPoLII complex (PAS_chr3_0338_GLNG_Golgi_N_linked_glycosylation_III_sec_MPoLII_complex)
   6 GDP-D-mannose + PAS_chr3_0338_DSB_M8_GNG_G2 → 6 GDP + PAS_chr3_0338_DSB_M8_GNG_G3  (Golgi)

8792. PAS chr3 0338 DSB M8 GLNG Golgi N linked glycosylation II sec Mnn2pA complex (PAS_chr3_0338_GLNG_Golgi_N_linked_glycosylation_II_sec_Mnn2pA_complex)
   0.2 GDP-D-mannose + PAS_chr3_0338_DSB_M8_GNG_G3 → 0.2 GDP + PAS_chr3_0338_DSB_M8_GNG_G4  (Golgi)

8793. PAS_chr3_0338_DSB_M8_GNG_G4 Mature (PAS_chr3_0338_Mature)
   PAS_chr3_0338_DSB_M8_GNG_G4 → PAS_chr3_0338_DSB_M8_GNG_G4_mature  (Golgi)

8794. PAS chr3 0338 DSB M8 GLNG Golgi N linked glycosylation II sec Mnn2pB complex (PAS_chr3_0338_GLNG_Golgi_N_linked_glycosylation_II_sec_Mnn2pB_complex)
   0.2 GDP-D-mannose + PAS_chr3_0338_DSB_M8_GNG_G3 → 0.2 GDP + PAS_chr3_0338_DSB_M8_GNG_G4  (Golgi)

8795. PAS chr3 0338 DSB M8 GLNG Golgi N linked glycosylation II sec Mnn2pC complex (PAS_chr3_0338_GLNG_Golgi_N_linked_glycosylation_II_sec_Mnn2pC_complex)
   0.2 GDP-D-mannose + PAS_chr3_0338_DSB_M8_GNG_G3 → 0.2 GDP + PAS_chr3_0338_DSB_M8_GNG_G4  (Golgi)

8796. PAS_chr3_0343_DSB_PDI_BIP_NEFS_complex Formation of folding complex with Kar2ATP and disulfide bond formation (PAS_chr3_0343_DSB_sec_BIP_NEFS_complex)
   9.2 ATP + 9.2 H2O + PAS_chr3_0343 → 9.2 ADP + 9.2 Phosphate + 9.2 H+ + PAS_chr3_0343_Kar2ATPcplx  (endoplasmic reticulum)

8797. PAS_chr3_0343_degradation_misfolding_c
   PAS_chr3_0343_misfolding → PAS_chr3_0343_subunit  (cytoplasm)

8798. r_PAS_chr3_0343_subunit_degradation
   445 H2O + 445 ATP + PAS_chr3_0343_subunit → 445 H+ + 445 Phosphate + 17 L-Glutamine + 20 L-Glutamate + 445 ADP + 3 L-Methionine + 21 L-Serine + 9 L-Alanine + 23 L-Aspartate + 12 Glycine + 30 L-Asparagine + 13 L-Arginine + 2 L-Tryptophan + 19 L-Phenylalanine + 20 L-Lysine + 18 L-Tyrosine + 23 L-Threonine + 4 L-Cysteine + 35 L-Leucine + 6 L-Histidine + 17 L-Valine + 17 L-Proline + 35 L-Isoleucine  (cytoplasm)

8799. PAS chr3 0343 DSB M8 GLNG Golgi N linked glycosylation I sec Och1p complex (PAS_chr3_0343_GLNG_Golgi_N_linked_glycosylation_I_sec_Och1p_complex)
   2 GDP-D-mannose + PAS_chr3_0343_DSB_M8 → 2 GDP + PAS_chr3_0343_DSB_M8_GNG_G1  (Golgi)

8800. PAS chr3 0343 DSB M8 GLNG Golgi N linked glycosylation II sec MPOLI complex (PAS_chr3_0343_GLNG_Golgi_N_linked_glycosylation_II_sec_MPOLI_complex)
   3.6 GDP-D-mannose + PAS_chr3_0343_DSB_M8_GNG_G1 → 3.6 GDP + PAS_chr3_0343_DSB_M8_GNG_G2  (Golgi)

8801. PAS chr3 0343 DSB M8 GLNG Golgi N linked glycosylation III sec MPoLII complex (PAS_chr3_0343_GLNG_Golgi_N_linked_glycosylation_III_sec_MPoLII_complex)
   12 GDP-D-mannose + PAS_chr3_0343_DSB_M8_GNG_G2 → 12 GDP + PAS_chr3_0343_DSB_M8_GNG_G3  (Golgi)

8802. PAS chr3 0343 DSB M8 GLNG Golgi N linked glycosylation II sec Mnn2pA complex (PAS_chr3_0343_GLNG_Golgi_N_linked_glycosylation_II_sec_Mnn2pA_complex)
   0.4 GDP-D-mannose + PAS_chr3_0343_DSB_M8_GNG_G3 → 0.4 GDP + PAS_chr3_0343_DSB_M8_GNG_G4  (Golgi)

8803. PAS_chr3_0343_DSB_M8_GNG_G4 Mature (PAS_chr3_0343_Mature)
   PAS_chr3_0343_DSB_M8_GNG_G4 → PAS_chr3_0343_DSB_M8_GNG_G4_mature  (Golgi)

8804. PAS chr3 0343 DSB M8 GLNG Golgi N linked glycosylation II sec Mnn2pB complex (PAS_chr3_0343_GLNG_Golgi_N_linked_glycosylation_II_sec_Mnn2pB_complex)
   0.4 GDP-D-mannose + PAS_chr3_0343_DSB_M8_GNG_G3 → 0.4 GDP + PAS_chr3_0343_DSB_M8_GNG_G4  (Golgi)

8805. PAS chr3 0343 DSB M8 GLNG Golgi N linked glycosylation II sec Mnn2pC complex (PAS_chr3_0343_GLNG_Golgi_N_linked_glycosylation_II_sec_Mnn2pC_complex)
   0.4 GDP-D-mannose + PAS_chr3_0343_DSB_M8_GNG_G3 → 0.4 GDP + PAS_chr3_0343_DSB_M8_GNG_G4  (Golgi)

8806. PAS_chr3_0370_degradation_misfolding_c
   PAS_chr3_0370_misfolding → PAS_chr3_0370_subunit  (cytoplasm)

8807. r_PAS_chr3_0370_subunit_degradation
   829 H2O + 829 ATP + PAS_chr3_0370_subunit → 829 H+ + 829 Phosphate + 31 L-Glutamine + 40 L-Glutamate + 829 ADP + 8 L-Methionine + 50 L-Serine + 31 L-Alanine + 42 L-Aspartate + 32 Glycine + 34 L-Asparagine + 26 L-Arginine + 5 L-Tryptophan + 43 L-Phenylalanine + 43 L-Lysine + 31 L-Tyrosine + 25 L-Threonine + 6 L-Cysteine + 67 L-Leucine + 17 L-Histidine + 26 L-Valine + 39 L-Proline + 43 L-Isoleucine  (cytoplasm)

8808. PAS chr3 0370 M8 GLNG Golgi N linked glycosylation I sec Och1p complex (PAS_chr3_0370_GLNG_Golgi_N_linked_glycosylation_I_sec_Och1p_complex)
   GDP-D-mannose + PAS_chr3_0370_M8 → GDP + PAS_chr3_0370_M8_GNG_G1  (Golgi)

8809. PAS chr3 0370 M8 GLNG Golgi N linked glycosylation II sec MPOLI complex (PAS_chr3_0370_GLNG_Golgi_N_linked_glycosylation_II_sec_MPOLI_complex)
   1.8 GDP-D-mannose + PAS_chr3_0370_M8_GNG_G1 → 1.8 GDP + PAS_chr3_0370_M8_GNG_G2  (Golgi)

8810. PAS chr3 0370 M8 GLNG Golgi N linked glycosylation III sec MPoLII complex (PAS_chr3_0370_GLNG_Golgi_N_linked_glycosylation_III_sec_MPoLII_complex)
   6 GDP-D-mannose + PAS_chr3_0370_M8_GNG_G2 → 6 GDP + PAS_chr3_0370_M8_GNG_G3  (Golgi)

8811. PAS chr3 0370 M8 GLNG Golgi N linked glycosylation II sec Mnn2pA complex (PAS_chr3_0370_GLNG_Golgi_N_linked_glycosylation_II_sec_Mnn2pA_complex)
   0.2 GDP-D-mannose + PAS_chr3_0370_M8_GNG_G3 → 0.2 GDP + PAS_chr3_0370_M8_GNG_G4  (Golgi)

8812. PAS_chr3_0370_M8_GNG_G4 Mature (PAS_chr3_0370_Mature)
   PAS_chr3_0370_M8_GNG_G4 → PAS_chr3_0370_M8_GNG_G4_mature  (Golgi)

8813. PAS chr3 0370 M8 GLNG Golgi N linked glycosylation II sec Mnn2pB complex (PAS_chr3_0370_GLNG_Golgi_N_linked_glycosylation_II_sec_Mnn2pB_complex)
   0.2 GDP-D-mannose + PAS_chr3_0370_M8_GNG_G3 → 0.2 GDP + PAS_chr3_0370_M8_GNG_G4  (Golgi)

8814. PAS chr3 0370 M8 GLNG Golgi N linked glycosylation II sec Mnn2pC complex (PAS_chr3_0370_GLNG_Golgi_N_linked_glycosylation_II_sec_Mnn2pC_complex)
   0.2 GDP-D-mannose + PAS_chr3_0370_M8_GNG_G3 → 0.2 GDP + PAS_chr3_0370_M8_GNG_G4  (Golgi)

8815. PAS_chr3_0475_degradation_misfolding_c
   PAS_chr3_0475_misfolding → PAS_chr3_0475_subunit  (cytoplasm)

8816. r_PAS_chr3_0475_subunit_degradation
   612 H2O + 612 ATP + PAS_chr3_0475_subunit → 612 H+ + 612 Phosphate + 16 L-Glutamine + 35 L-Glutamate + 612 ADP + 10 L-Methionine + 42 L-Serine + 11 L-Alanine + 32 L-Aspartate + 15 Glycine + 29 L-Asparagine + 17 L-Arginine + 3 L-Tryptophan + 23 L-Phenylalanine + 23 L-Lysine + 18 L-Tyrosine + 23 L-Threonine + L-Cysteine + 65 L-Leucine + 8 L-Histidine + 31 L-Valine + 23 L-Proline + 47 L-Isoleucine  (cytoplasm)

8817. PAS chr3 0475 M8 GLNG Golgi N linked glycosylation I sec Och1p complex (PAS_chr3_0475_GLNG_Golgi_N_linked_glycosylation_I_sec_Och1p_complex)
   GDP-D-mannose + PAS_chr3_0475_M8 → GDP + PAS_chr3_0475_M8_GNG_G1  (Golgi)

8818. PAS chr3 0475 M8 GLNG Golgi N linked glycosylation II sec MPOLI complex (PAS_chr3_0475_GLNG_Golgi_N_linked_glycosylation_II_sec_MPOLI_complex)
   1.8 GDP-D-mannose + PAS_chr3_0475_M8_GNG_G1 → 1.8 GDP + PAS_chr3_0475_M8_GNG_G2  (Golgi)

8819. PAS chr3 0475 M8 GLNG Golgi N linked glycosylation III sec MPoLII complex (PAS_chr3_0475_GLNG_Golgi_N_linked_glycosylation_III_sec_MPoLII_complex)
   6 GDP-D-mannose + PAS_chr3_0475_M8_GNG_G2 → 6 GDP + PAS_chr3_0475_M8_GNG_G3  (Golgi)

8820. PAS chr3 0475 M8 GLNG Golgi N linked glycosylation II sec Mnn2pA complex (PAS_chr3_0475_GLNG_Golgi_N_linked_glycosylation_II_sec_Mnn2pA_complex)
   0.2 GDP-D-mannose + PAS_chr3_0475_M8_GNG_G3 → 0.2 GDP + PAS_chr3_0475_M8_GNG_G4  (Golgi)

8821. PAS_chr3_0475_M8_GNG_G4 Mature (PAS_chr3_0475_Mature)
   PAS_chr3_0475_M8_GNG_G4 → PAS_chr3_0475_M8_GNG_G4_mature  (Golgi)

8822. PAS chr3 0475 M8 GLNG Golgi N linked glycosylation II sec Mnn2pB complex (PAS_chr3_0475_GLNG_Golgi_N_linked_glycosylation_II_sec_Mnn2pB_complex)
   0.2 GDP-D-mannose + PAS_chr3_0475_M8_GNG_G3 → 0.2 GDP + PAS_chr3_0475_M8_GNG_G4  (Golgi)

8823. PAS chr3 0475 M8 GLNG Golgi N linked glycosylation II sec Mnn2pC complex (PAS_chr3_0475_GLNG_Golgi_N_linked_glycosylation_II_sec_Mnn2pC_complex)
   0.2 GDP-D-mannose + PAS_chr3_0475_M8_GNG_G3 → 0.2 GDP + PAS_chr3_0475_M8_GNG_G4  (Golgi)

8824. PAS_chr3_0483_degradation_misfolding_c
   PAS_chr3_0483_misfolding → PAS_chr3_0483_subunit  (cytoplasm)

8825. r_PAS_chr3_0483_subunit_degradation
   582 H2O + 582 ATP + PAS_chr3_0483_subunit → 582 H+ + 582 Phosphate + 19 L-Glutamine + 28 L-Glutamate + 582 ADP + 11 L-Methionine + 25 L-Serine + 13 L-Alanine + 32 L-Aspartate + 33 Glycine + 29 L-Asparagine + 19 L-Arginine + 14 L-Tryptophan + 24 L-Phenylalanine + 20 L-Lysine + 31 L-Tyrosine + 26 L-Threonine + 4 L-Cysteine + 40 L-Leucine + 14 L-Histidine + 22 L-Valine + 18 L-Proline + 27 L-Isoleucine  (cytoplasm)

8826. PAS chr3 0483 M8 GLNG Golgi N linked glycosylation I sec Och1p complex (PAS_chr3_0483_GLNG_Golgi_N_linked_glycosylation_I_sec_Och1p_complex)
   GDP-D-mannose + PAS_chr3_0483_M8 → GDP + PAS_chr3_0483_M8_GNG_G1  (Golgi)

8827. PAS chr3 0483 M8 GLNG Golgi N linked glycosylation II sec MPOLI complex (PAS_chr3_0483_GLNG_Golgi_N_linked_glycosylation_II_sec_MPOLI_complex)
   1.8 GDP-D-mannose + PAS_chr3_0483_M8_GNG_G1 → 1.8 GDP + PAS_chr3_0483_M8_GNG_G2  (Golgi)

8828. PAS chr3 0483 M8 GLNG Golgi N linked glycosylation III sec MPoLII complex (PAS_chr3_0483_GLNG_Golgi_N_linked_glycosylation_III_sec_MPoLII_complex)
   6 GDP-D-mannose + PAS_chr3_0483_M8_GNG_G2 → 6 GDP + PAS_chr3_0483_M8_GNG_G3  (Golgi)

8829. PAS chr3 0483 M8 GLNG Golgi N linked glycosylation II sec Mnn2pA complex (PAS_chr3_0483_GLNG_Golgi_N_linked_glycosylation_II_sec_Mnn2pA_complex)
   0.2 GDP-D-mannose + PAS_chr3_0483_M8_GNG_G3 → 0.2 GDP + PAS_chr3_0483_M8_GNG_G4  (Golgi)

8830. PAS_chr3_0483_M8_GNG_G4 Mature (PAS_chr3_0483_Mature)
   PAS_chr3_0483_M8_GNG_G4 → PAS_chr3_0483_M8_GNG_G4_mature  (Golgi)

8831. PAS chr3 0483 M8 GLNG Golgi N linked glycosylation II sec Mnn2pB complex (PAS_chr3_0483_GLNG_Golgi_N_linked_glycosylation_II_sec_Mnn2pB_complex)
   0.2 GDP-D-mannose + PAS_chr3_0483_M8_GNG_G3 → 0.2 GDP + PAS_chr3_0483_M8_GNG_G4  (Golgi)

8832. PAS chr3 0483 M8 GLNG Golgi N linked glycosylation II sec Mnn2pC complex (PAS_chr3_0483_GLNG_Golgi_N_linked_glycosylation_II_sec_Mnn2pC_complex)
   0.2 GDP-D-mannose + PAS_chr3_0483_M8_GNG_G3 → 0.2 GDP + PAS_chr3_0483_M8_GNG_G4  (Golgi)

8833. PAS_chr3_0515_degradation_misfolding_c
   PAS_chr3_0515_misfolding → PAS_chr3_0515_subunit  (cytoplasm)